C3R12 (sirno/niche_expansion_data): Glycine and Serine Metabolism
Organism: an organism or community that the file does not name
9 reactions and 14 genes.
The model file names no subsystems; reactions are grouped by the subsystem or pathway that their identifiers have in BiGG, VMH, KEGG or MetaCyc, so a group may be only a fragment of its pathway.

reaction | equation | compartment | EC | gene rule | PMID
GLYCK2: Glycerate kinase | ATP + (R)-Glycerate => D-Glycerate 2-phosphate + ADP + H+ | cytosol | 2.7.1.31 | SEED_fig_6666666_304729_peg_2618 | -
PGCD: Phosphoglycerate dehydrogenase | 3-Phospho-D-glycerate + NAD+ => 3-Phosphohydroxypyruvate + H+ + NADH | cytosol | 1.1.1.95 | SEED_fig_6666666_304729_peg_1111 | -
PSERT: Phosphoserine transaminase | 3-Phosphohydroxypyruvate + L-Glutamate => 2-Oxoglutarate + O-Phospho-L-serine | cytosol | 2.6.1.52 | SEED_fig_6666666_304729_peg_3282 | -
PSP_L: Phosphoserine phosphatase (L-serine) | H2O + O-Phospho-L-serine => Phosphate + L-Serine | cytosol | 3.1.3.3 | SEED_fig_6666666_304729_peg_3786 | -
GHMT2r: Glycine hydroxymethyltransferase, reversible | L-Serine + 5,6,7,8-Tetrahydrofolate <=> Glycine + H2O + 5,10-Methylenetetrahydrofolate | cytosol | 2.1.2.1 | SEED_fig_6666666_304729_peg_349 or SEED_fig_6666666_304729_peg_859 | -
GLYAT: Glycine C-acetyltransferase | Acetyl-CoA + Glycine <=> L-2-Amino-3-oxobutanoate + CoA | cytosol | 2.3.1.37 | SEED_fig_6666666_304729_peg_2198 or SEED_fig_6666666_304729_peg_959 | -
LSERDHr: L-serine dehydrogenase | NADP+ + L-Serine <=> 2-Aminomalonate semialdehyde + H+ + NADPH | cytosol | 1.1.1.276 | SEED_fig_6666666_304729_peg_817 | -
SERD_L: L-serine deaminase | L-Serine => Ammonium + Pyruvate | cytosol | 4.3.1.19 | SEED_fig_6666666_304729_peg_1259 or SEED_fig_6666666_304729_peg_1559 or SEED_fig_6666666_304729_peg_2220 or SEED_fig_6666666_304729_peg_3242 | -
THRD: L-threonine dehydrogenase | NAD+ + L-Threonine => L-2-Amino-3-oxobutanoate + H+ + NADH | cytosol | 1.1.1.103 | SEED_fig_6666666_304729_peg_2197 | -

Genes: SEED_fig_6666666_304729_peg_349, SEED_fig_6666666_304729_peg_859, SEED_fig_6666666_304729_peg_2198, SEED_fig_6666666_304729_peg_959, SEED_fig_6666666_304729_peg_2618, SEED_fig_6666666_304729_peg_817, SEED_fig_6666666_304729_peg_1111, SEED_fig_6666666_304729_peg_3282, SEED_fig_6666666_304729_peg_3786, SEED_fig_6666666_304729_peg_1259, SEED_fig_6666666_304729_peg_1559, SEED_fig_6666666_304729_peg_2220, SEED_fig_6666666_304729_peg_3242, SEED_fig_6666666_304729_peg_2197